One subsystem of Lactobacillus rhamnosus strain 526_LRHA (Tjmoutinho/Lactobacillus), a genome-scale metabolic model of Lacticaseibacillus rhamnosus: 6 reactions and 2 genes.
The model file names no subsystems; reactions are grouped by the subsystem or pathway that their identifiers have in BiGG, VMH, KEGG or MetaCyc, so a group may be only a fragment of its pathway.

1. chenodeoxycholoyltaurine amidohydrolase, EC 3.5.1.24, 3.5.1.74
   H2O + Taurochenodeoxycholate <-> Taurine + Chenodiol  (cytosol)
   Genes: 47715__SBML_DOThSBML_DOT__peg_._1071

2. Taurocholate amidohydrolase, EC 3.5.1.24
   H2O + Taurocholate <-> Taurine + Cholate  (cytosol)
   Genes: 47715__SBML_DOThSBML_DOT__peg_._1071

3. Glycocholate amidohydrolase, EC 3.5.1.24
   H2O + Glycocholate <-> Glycine + Cholate  (cytosol)
   Genes: 47715__SBML_DOThSBML_DOT__peg_._1071

4. Glycochenodeoxycholate amidohydrolase, EC 3.5.1.24
   H2O + Glycochenodeoxycholate <-> Glycine + Chenodiol  (cytosol)
   Genes: 47715__SBML_DOThSBML_DOT__peg_._1071

5. 3alpha,7alpha,12alpha-trihydroxy-5beta-cholanoyl-CoA:propanoyl-CoA C-acyltransferase, EC 2.3.1.176
   Propionyl-CoA + Choloyl-CoA <-> CoA + 3alpha,7alpha,12alpha-Trihydroxy-5beta-24-oxocholestanoyl-CoA  (cytosol)
   Genes: 47715__SBML_DOThSBML_DOT__peg_._201

6. Propanoyl-CoA:acetyl-CoA C-acyltransferase, EC 2.3.1.176
   Propionyl-CoA + Chenodeoxycholoyl-CoA <-> CoA + 3alpha,7alpha-Dihydroxy-5beta-24-oxocholestanoyl-CoA  (cytosol)
   Genes: 47715__SBML_DOThSBML_DOT__peg_._201

Genes: 47715__SBML_DOThSBML_DOT__peg_._1071, 47715__SBML_DOThSBML_DOT__peg_._201

Subsystem: Primary bile acid biosynthesis